EMBL GEMs Alistipes indistinctus YIT 12060: genome-scale metabolic model of Alistipes indistinctus YIT 12060
Built automatically with CarveMe from the RefSeq genome (Machado et al. 2018, PMID 30192979).

The model has 1331 reactions, 996 metabolites and 516 genes. Metabolites by compartment: cytosol 719, periplasm 157, extracellular space 120.
The model file names no subsystems; reactions are grouped by the subsystem or pathway that their identifiers have in BiGG, VMH, KEGG or MetaCyc, so a group may be only a fragment of its pathway.

Subsystems (reactions, genes):
- Cell Envelope Biosynthesis: 126, 29
- Glycerophospholipid metabolism: 124, 12
- Exchange and demand reactions: 121, 0
- Transport, Inner Membrane: 103, 25
- Cofactor and Prosthetic Group Biosynthesis: 98, 76
- Nucleotide Salvage Pathway: 82, 35
- Alternate Carbon Metabolism: 81, 64
- Transport, Outer Membrane Porin: 62, 3
- Transport: 53, 36
- Transport, extracellular: 29, 12
- Purine and Pyrimidine Biosynthesis: 24, 22
- Tyrosine, Tryptophan, and Phenylalanine Metabolism: 24, 24
- Arginine and proline metabolism: 20, 16
- Lipopolysaccharide Biosynthesis / Recycling: 18, 14
- Glycolysis / Gluconeogenesis: 17, 23
- Membrane Lipid Metabolism: 16, 9
- Valine, leucine, and isoleucine metabolism: 15, 11
- Inorganic Ion Transport and Metabolism: 15, 10
- Methionine Metabolism: 13, 9
- Pentose phosphate pathway: 13, 11
- Murein Recycling: 12, 10
- Threonine and Lysine Metabolism: 12, 15
- Murein Biosynthesis: 10, 4
- Folate Metabolism: 10, 6
- Histidine metabolism: 10, 11
- Energy Metabolism: 9, 7
- Cysteine Metabolism: 8, 10
- Alanine and Aspartate Metabolism: 8, 7
- Oxidative Phosphorylation: 8, 9
- Reactions with no subsystem: 8, 6
- Vitamins and Cofactor Biosynthesis: 8, 6
- Glycine and Serine Metabolism: 8, 8
- Transport, Outer Membrane: 7, 2
- Citric Acid Cycle: 7, 6
- Amino acids and related molecules: 6, 5
- Glutamate metabolism: 6, 6
- NAD Metabolism: 6, 5
- Fatty Acid Metabolism: 5, 0
- Pyruvate metabolism: 4, 6
- Lysine biosynthesis: 4, 3
- Methylglyoxal Metabolism: 4, 5
- Pyrimidine metabolism: 4, 4
- Central Metabolism: 4, 5
- Galactose metabolism: 4, 2
- Xylan Metabolism: 4, 1
- Anaplerotic Reactions: 4, 5
- Amino Acid Metabolism: 4, 2
- Fatty Acid Degradation: 3, 2
- Riboflavin metabolism: 3, 2
- Nucleotide Metabolism: 3, 3
- TCA cycle: 3, 5
- Nitrogen metabolism: 3, 2
- Aromatic Compound degradation: 3, 1
- Butanoate metabolism: 3, 2
- Membrane bioenergetics: 3, 2
- Folate biosynthesis: 3, 2
- Polyprenyl Metabolism: 3, 1
- Fatty acid activation: 3, 1
- Glycine, serine, alanine, and threonine metabolism: 3, 3
- Fatty acid synthesis: 3, 2
- Mannan Metabolism: 3, 1
- Nucleotides and nucleic acids: 2, 2
- Glycerolipid metabolism: 2, 2
- Purine metabolism: 2, 1
- Carbohydrates and related molecules: 2, 1
- Starch and sucrose metabolism: 2, 2
- Glycine, serine and threonine metabolism: 2, 4
- Glucan Metabolism: 2, 1
- Nitrite metabolism: 2, 2
- Fructose and mannose metabolism: 2, 2
- Biomass and maintenance functions: 2, 3
- Respiration: 2, 1
- Pentose and glucuronate interconversions: 2, 1
- Aminosugars metabolism: 1, 0
- Nucleotides: 1, 1
- Coenzymes and prosthetic groups: 1, 1
- Tryptophan metabolism: 1, 1
- UTP/CTP de novo Synthesis: 1, 1
- Pyrimidine catabolism: 1, 1
- Phosphate and sulfur: 1, 0
- One carbon pool by folate: 1, 2
- Putative Transporters: 1, 1
- Lipids: 1, 2
- Fatty acid elongation: 1, 2
- Anaplerotic Pathway: 1, 0
- Laminarine Metabolism: 1, 1
- Inositol phosphate metabolism: 1, 0
- Wood Ljungadhl Pathway: 1, 0
- Nitrate Reduction Pathway: 1, 0
- Aromatic Acid Breakdown: 1, 1
- Sulfur metabolism: 1, 0
- Propanoate metabolism: 1, 3
- Alternate Carbon source: 1, 0
- PEP-dependent transporter: 1, 0
- Glycogen and sucrose metabolism: 1, 1
- Glyoxylate and dicarboxylate metabolism: 1, 0
- Oxidoreduction of electron transfer metabolites: 1, 0
- FUM transport: 1, 1
- Lipopolysaccharide biosynthesis: 1, 1
- Cofactor and Prosthetic Group Metabolism: 1, 3

Biomass reaction Biomass reaction: 0.000215957 10-Formyltetrahydrofolate + 0.497466 L-Alanine + 0.000215957 S-Adenosyl-L-methionine + 0.286451 L-Arginine + 0.233442 L-Asparagine + 0.233442 L-Aspartate + 52.4155 ATP + 0.00504062 Calcium + 0.00504062 Chloride + 0.000557809 Coenzyme A + 9.68419e-05 Co2+ + 0.129292 CTP + 0.000686609 Cu2+ + 0.0886878 L-Cysteine + 0.0253397 DATP + 0.0261638 DCTP + 0.0261638 DGTP + 0.0253397 DTTP + 0.000215957 Flavin adenine dinucleotide oxidized + 0.00650293 Fe2+ + 0.00756142 Fe3+ + 0.254849 L-Glutamine + 0.254849 L-Glutamate + 0.59329 Glycine + 0.208303 GTP + 47.0666 H2O + 0.0917461 L-Histidine + 0.281354 L-Isoleucine + 0.189029 Potassium + 0.436303 L-Leucine + 0.332324 L-Lysine + 0.148832 L-Methionine + 0.00840103 Magnesium + 0.000215957 5,10-Methylenetetrahydrofolate + 0.000669178 Mn2+ + 9.68419e-05 Menaquinol 8 + 0.00177318 Nicotinamide adenine dinucleotide + 0.000432883 Nicotinamide adenine dinucleotide phosphate + 0.179414 L-Phenylalanine + 0.214074 L-Proline + 0.000215957 Pyridoxal 5'-phosphate + 0.000215957 Riboflavin + 0.208977 L-Serine + 0.004201 Sulfate + 0.000215957 5,6,7,8-Tetrahydrofolate + 0.000215957 Thiamine diphosphate + 0.245675 L-Threonine + 0.0550478 L-Tryptophan + 0.133541 L-Tyrosine + 0.0968419 Undecaprenyl-diphospho-N-acetylmuramoyl-(N-acetylglucosamine)-L-ala-D-glu-meso-2,6-diaminopimeloyl-D-ala-D-ala + 0.139553 UTP + 0.409798 L-Valine + 0.000330231 Zinc => 52.2462 ADP + 52.2462 H+ + 52.242 Phosphate + 0.749462 Diphosphate